AGORA2 Streptococcus intermedius F0413: Transport, extracellular
Organism: Streptococcus intermedius F0413
129 reactions and 103 genes.

1. 2-Demethylmenaquinone 8 uptake via ABC transporter
   2-Demethylmenaquinone 8 [extracellular space] + ATP [cytosol] + H2O [cytosol] => 2-Demethylmenaquinone 8 [cytosol] + ADP [cytosol] + H+ [cytosol] + phosphate [cytosol]

2. 4-aminobenzoic acid transport via proton symport
   4-Aminobenzoate [extracellular space] + H+ [extracellular space] => 4-Aminobenzoate [cytosol] + H+ [cytosol]

3. Acetaldehyde Reversible Transport
   Acetaldehyde [extracellular space] <=> Acetaldehyde [cytosol]

4. N-acetylglucosamine transport via proton symport irreversible
   N-acetyl-D-glucosamine [extracellular space] + H+ [extracellular space] => N-acetyl-D-glucosamine [cytosol] + H+ [cytosol]

5. N-Acetyl-D-glucosamine transport via PEP:Pyr PTS, EC 2.7.1.69
   N-acetyl-D-glucosamine [extracellular space] + Phosphoenolpyruvate [cytosol] => N-acetyl-D-glucosamine 6-phosphate(2-) [cytosol] + Pyruvate [cytosol]
   Genes: unknown genes and HMPREF9177_RS03560

6. R acetoin diffusion
   (R)-Acetoin [extracellular space] <=> (R)-Acetoin [cytosol]

7. acetate transporter
   Acetate [extracellular space] <=> Acetate [cytosol]

8. L-alanyl-L-aspartate transport via ABC system
   L-alanyl-L-aspartate [extracellular space] + ATP [cytosol] + H2O [cytosol] => ADP [cytosol] + L-alanyl-L-aspartate [cytosol] + H+ [cytosol] + phosphate [cytosol]
   Genes: HMPREF9177_RS06730 or HMPREF9177_RS06720 or HMPREF9177_RS06725 or (HMPREF9177_RS06710 or HMPREF9177_RS05135 or HMPREF9177_RS06705)

9. L-alanyl-L-glutamine transport via ABC system
   L-alanyl-L-glutamine [extracellular space] + ATP [cytosol] + H2O [cytosol] => ADP [cytosol] + L-alanyl-L-glutamine [cytosol] + H+ [cytosol] + phosphate [cytosol]
   Genes: HMPREF9177_RS06730 or HMPREF9177_RS06720 or HMPREF9177_RS06725 or (HMPREF9177_RS06710 or HMPREF9177_RS05135 or HMPREF9177_RS06705)

10. L-alanyl-L-glutamate transport via ABC system
   L-alanyl-L-glutamate [extracellular space] + ATP [cytosol] + H2O [cytosol] => ADP [cytosol] + L-alanyl-L-glutamate [cytosol] + H+ [cytosol] + phosphate [cytosol]
   Genes: HMPREF9177_RS06730 or HMPREF9177_RS06720 or HMPREF9177_RS06725 or (HMPREF9177_RS06705 or HMPREF9177_RS06710 or HMPREF9177_RS05135)

11. L-alanylglycine transport via ABC system
   L-alanylglycine [extracellular space] + ATP [cytosol] + H2O [cytosol] => ADP [cytosol] + L-alanylglycine [cytosol] + H+ [cytosol] + phosphate [cytosol]
   Genes: HMPREF9177_RS06730 or HMPREF9177_RS06720 or HMPREF9177_RS06725 or (HMPREF9177_RS06710 or HMPREF9177_RS05135 or HMPREF9177_RS06705)

12. L-alanyl-L-histidine transport via ABC system
   L-alanyl-L-histidine [extracellular space] + ATP [cytosol] + H2O [cytosol] => ADP [cytosol] + L-alanyl-L-histidine [cytosol] + H+ [cytosol] + phosphate [cytosol]
   Genes: HMPREF9177_RS06730 or HMPREF9177_RS06720 or HMPREF9177_RS06725 or (HMPREF9177_RS05135 or HMPREF9177_RS06710 or HMPREF9177_RS06705)

13. L-alanyl-L-leucine transport via ABC system
   L-alanyl-L-leucine [extracellular space] + ATP [cytosol] + H2O [cytosol] => ADP [cytosol] + L-alanyl-L-leucine [cytosol] + H+ [cytosol] + phosphate [cytosol]
   Genes: HMPREF9177_RS06730 or HMPREF9177_RS06720 or HMPREF9177_RS06725 or (HMPREF9177_RS06705 or HMPREF9177_RS06710 or HMPREF9177_RS05135)

14. L-alanyl-L-threonine transport via ABC system
   L-alanyl-L-threonine [extracellular space] + ATP [cytosol] + H2O [cytosol] => ADP [cytosol] + L-alanyl-L-threonine [cytosol] + H+ [cytosol] + phosphate [cytosol]
   Genes: HMPREF9177_RS06730 or HMPREF9177_RS06720 or HMPREF9177_RS06725 or (HMPREF9177_RS06710 or HMPREF9177_RS05135 or HMPREF9177_RS06705)

15. L-Alanine Reversible Transport via Proton Symport
   L-alanine [extracellular space] + H+ [extracellular space] <=> L-alanine [cytosol] + H+ [cytosol]

16. arbutin transport via PEP:Pyr PTS
   Arbutin [extracellular space] + Phosphoenolpyruvate [cytosol] => Arbutin 6-phosphate [cytosol] + Pyruvate [cytosol]
   Genes: HMPREF9177_RS03560 and unknown genes

17. L-arabinose transport via ABC system, EC 3.6.3.17
   L-arabinose [extracellular space] + ATP [cytosol] + H2O [cytosol] => ADP [cytosol] + L-arabinose [cytosol] + H+ [cytosol] + phosphate [cytosol]
   Genes: ((HMPREF9177_RS03710 or HMPREF9177_RS00445) and (HMPREF9177_RS03715 or HMPREF9177_RS00440) and (HMPREF9177_RS00435 or HMPREF9177_RS03705)) or HMPREF9177_RS06430

18. L arginine transport in via proton symport
   L-arginine [extracellular space] + H+ [extracellular space] => L-arginine [cytosol] + H+ [cytosol]

19. Y+Lat2 Utilized Transport
   L-arginine [extracellular space] + Ornithine [cytosol] <=> L-arginine [cytosol] + Ornithine [extracellular space]
   Genes: 883167.4.832.peg

20. L-asparagine reversible transport via proton symport
   L-asparagine [extracellular space] + H+ [extracellular space] <=> L-asparagine [cytosol] + H+ [cytosol]

21. L-aspartate reversible transport via proton symport
   L-aspartate [extracellular space] + H+ [extracellular space] <=> L-aspartate [cytosol] + H+ [cytosol]

22. Biotin transport via ABC system
   ATP [cytosol] + Biotin [extracellular space] + H2O [cytosol] => ADP [cytosol] + Biotin [cytosol] + H+ [cytosol] + phosphate [cytosol]
   Genes: 883167.4.208_16.peg

23. Calcium transport via proton antiport, irreversible
   calcium(2+) [extracellular space] + H+ [cytosol] => calcium(2+) [cytosol] + H+ [extracellular space]

24. cadmium transport out via ABC system, EC 3.6.3.3, 3.6.3.46
   ATP [cytosol] + Cadmium [cytosol] + H2O [cytosol] => ADP [cytosol] + Cadmium [extracellular space] + H+ [cytosol] + phosphate [cytosol]
   Genes: HMPREF9177_RS09230

25. cadmium transport out via antiport, reversible
   Cadmium [cytosol] + H+ [extracellular space] + potassium [extracellular space] <=> Cadmium [extracellular space] + H+ [cytosol] + potassium [cytosol]
   Genes: HMPREF9177_RS09240

26. potassium transport via uniport reversible (facilitated diffusion)
   potassium [extracellular space] <=> potassium [cytosol]

27. potassium proton antiporter irreversible
   H+ [extracellular space] + potassium [cytosol] => H+ [cytosol] + potassium [extracellular space]
   Genes: (HMPREF9177_RS00305 or HMPREF9177_RS05170) or (HMPREF9177_RS00310 or HMPREF9177_RS05175)

28. Zinc transport out via antiport
   H+ [extracellular space] + potassium [extracellular space] + Zinc [cytosol] <=> H+ [cytosol] + potassium [cytosol] + Zinc [extracellular space]
   Genes: HMPREF9177_RS09240

29. zinc transport via ABC system, EC 3.6.3.5
   ATP [cytosol] + H2O [cytosol] + Zinc [extracellular space] => ADP [cytosol] + H+ [cytosol] + phosphate [cytosol] + Zinc [cytosol]
   Genes: HMPREF9177_RS08030 and unknown gene and (HMPREF9177_RS04360 or HMPREF9177_RS08035)

30. cellobiose transport via PEPPyr PTS
   cellobiose [extracellular space] + Phosphoenolpyruvate [cytosol] => 6-Phospho-beta-D-glucosyl-(1,4)-D-glucose [cytosol] + Pyruvate [cytosol]
   Genes: ((HMPREF9177_RS03805 or HMPREF9177_RS06795 or HMPREF9177_RS07215 or HMPREF9177_RS04000 or HMPREF9177_RS01855) and (HMPREF9177_RS03815 or HMPREF9177_RS07195 or HMPREF9177_RS04010)) or (HMPREF9177_RS03810 or HMPREF9177_RS07200 or HMPREF9177_RS04020)

31. L-cysteinylglycine transport via ABC system
   ATP [cytosol] + L-cysteinylglycine [extracellular space] + H2O [cytosol] => ADP [cytosol] + L-cysteinylglycine [cytosol] + H+ [cytosol] + phosphate [cytosol]
   Genes: HMPREF9177_RS06730 or HMPREF9177_RS06720 or HMPREF9177_RS06725 or (HMPREF9177_RS06710 or HMPREF9177_RS05135 or HMPREF9177_RS06705)

32. choline transport via proton symport, reversible
   Choline [extracellular space] + H+ [extracellular space] <=> Choline [cytosol] + H+ [cytosol]

33. CO2 Transporter via Diffusion
   CO2 [extracellular space] <=> CO2 [cytosol]

34. cobalt transport in/out via permease (no H+)
   Co2+ [cytosol] <=> Co2+ [extracellular space]
   Genes: HMPREF9177_RS07025

35. L-cysteine transport via ABC system, EC 3.6.3.21
   ATP [cytosol] + L-cysteine [extracellular space] + H2O [cytosol] => ADP [cytosol] + L-cysteine [cytosol] + H+ [cytosol] + phosphate [cytosol]
   Genes: 883167.4.1016_20.peg or 883167.4.1401_19.peg

36. M-diaminopimelic acid ABC transport
   meso-2,6-Diaminoheptanedioate [extracellular space] + ATP [cytosol] + H2O [cytosol] => meso-2,6-Diaminoheptanedioate [cytosol] + ADP [cytosol] + H+ [cytosol] + phosphate [cytosol]

37. Gemcitabine (2,2-difluorodeoxycytidine) Purine nucleoside ABC transporter
   ATP [cytosol] + Gemcitabine [extracellular space] + H2O [cytosol] => ADP [cytosol] + Gemcitabine [cytosol] + H+ [cytosol] + phosphate [cytosol]
   Genes: 883167.4.552_25.peg

38. 2,2-Difluorodeoxyuridine export
   2,2-Difluorodeoxyuridine [cytosol] => 2,2-Difluorodeoxyuridine [extracellular space]
   Genes: 883167.4.552_25.peg

39. ethanol reversible transport via proton symport
   Ethanol [extracellular space] + H+ [extracellular space] <=> Ethanol [cytosol] + H+ [cytosol]

40. iron (III) transport via ABC system, EC 3.6.3.30
   ATP [cytosol] + Fe3+ [extracellular space] + H2O [cytosol] => ADP [cytosol] + Fe3+ [cytosol] + H+ [cytosol] + phosphate [cytosol]

41. formate transport via diffusion
   Formate [extracellular space] <=> Formate [cytosol]

42. D-fructose transport via PEP:Pyr PTS
   D-Fructose [extracellular space] + Phosphoenolpyruvate [cytosol] => D-Fructose 1-phosphate [cytosol] + Pyruvate [cytosol]
   Genes: HMPREF9177_RS03560 and HMPREF9177_RS00995 and HMPREF9177_RS00995 and unknown gene and HMPREF9177_RS00995

43. Transport of D-Fructose via Uniport
   D-Fructose [extracellular space] <=> D-Fructose [cytosol]

44. Galactitol transport via PEP:Pyr PTS
   galactitol [extracellular space] + Phosphoenolpyruvate [cytosol] => Galactitol 1-phosphate [cytosol] + Pyruvate [cytosol]
   Genes: HMPREF9177_RS03560 and unknown genes

45. D-glucosamine transport via PEP:Pyr PTS
   D-Glucosamine [extracellular space] + Phosphoenolpyruvate [cytosol] => D-Glucosamine 6-phosphate [cytosol] + Pyruvate [cytosol]
   Genes: HMPREF9177_RS03560 and unknown gene

46. D-glucose transport via ABC system, EC 3.6.3.17
   ATP [cytosol] + D-glucose [extracellular space] + H2O [cytosol] => ADP [cytosol] + D-glucose [cytosol] + H+ [cytosol] + phosphate [cytosol]
   Genes: ((HMPREF9177_RS00440 or HMPREF9177_RS03715) and (HMPREF9177_RS03705 or HMPREF9177_RS00435) and (HMPREF9177_RS03710 or HMPREF9177_RS00445)) or HMPREF9177_RS06430

47. D-glucose transport via PEP:Pyr PTS
   D-glucose [extracellular space] + Phosphoenolpyruvate [cytosol] => D-Glucose 6-phosphate [cytosol] + Pyruvate [cytosol]
   Genes: (unknown gene and HMPREF9177_RS08850 and HMPREF9177_RS08850) or (HMPREF9177_RS03560 and HMPREF9177_RS08850 and HMPREF9177_RS08850 and unknown genes or ((HMPREF9177_RS00140 or HMPREF9177_RS00145) and (HMPREF9177_RS00145 or HMPREF9177_RS00140))

48. L-glutamate transport via proton symport, reversible
   L-glutamate [extracellular space] + H+ [extracellular space] <=> L-glutamate [cytosol] + H+ [cytosol]

49. Glycyl-L-asparagine transport via ABC system
   ATP [cytosol] + Glycyl-L-asparagine [extracellular space] + H2O [cytosol] => ADP [cytosol] + Glycyl-L-asparagine [cytosol] + H+ [cytosol] + phosphate [cytosol]
   Genes: HMPREF9177_RS06730 or HMPREF9177_RS06720 or HMPREF9177_RS06725 or (HMPREF9177_RS06705 or HMPREF9177_RS06710 or HMPREF9177_RS05135)

50. Glycyl-L-aspartate transport via ABC system
   ATP [cytosol] + Glycyl-L-aspartate [extracellular space] + H2O [cytosol] => ADP [cytosol] + Glycyl-L-aspartate [cytosol] + H+ [cytosol] + phosphate [cytosol]
   Genes: HMPREF9177_RS06730 or HMPREF9177_RS06720 or HMPREF9177_RS06725 or (HMPREF9177_RS06705 or HMPREF9177_RS05135 or HMPREF9177_RS06710)

51. Glycine betaine transport via ABC system
   ATP [cytosol] + glycine betaine [extracellular space] + H2O [cytosol] => ADP [cytosol] + glycine betaine [cytosol] + H+ [cytosol] + phosphate [cytosol]
   Genes: HMPREF9177_RS03520

52. Gly-Cys ABC transporter
   ATP [cytosol] + Gly-Cys [extracellular space] + H2O [cytosol] => ADP [cytosol] + Gly-Cys [cytosol] + H+ [cytosol] + phosphate [cytosol]
   Genes: HMPREF9177_RS06730 or HMPREF9177_RS06720 or HMPREF9177_RS06725 or (HMPREF9177_RS06705 or HMPREF9177_RS06710 or HMPREF9177_RS05135)

53. Glycyl-L-glutamine transport via ABC system
   ATP [cytosol] + Glycyl-L-glutamine [extracellular space] + H2O [cytosol] => ADP [cytosol] + Glycyl-L-glutamine [cytosol] + H+ [cytosol] + phosphate [cytosol]
   Genes: HMPREF9177_RS06730 or HMPREF9177_RS06720 or HMPREF9177_RS06725 or (HMPREF9177_RS06705 or HMPREF9177_RS05135 or HMPREF9177_RS06710)

54. Glycyl-L-glutamate transport via ABC system
   ATP [cytosol] + Glycyl-L-glutamate [extracellular space] + H2O [cytosol] => ADP [cytosol] + Glycyl-L-glutamate [cytosol] + H+ [cytosol] + phosphate [cytosol]
   Genes: HMPREF9177_RS06730 or HMPREF9177_RS06720 or HMPREF9177_RS06725 or (HMPREF9177_RS05135 or HMPREF9177_RS06710 or HMPREF9177_RS06705)

55. Transport of Glycylleucine by the Apical Pept1 Amino Acid Transporters
   Glycylleucine [extracellular space] + H+ [extracellular space] => Glycylleucine [cytosol] + H+ [cytosol]
   Genes: HMPREF9177_RS06730 or HMPREF9177_RS06720 or HMPREF9177_RS06725 or (HMPREF9177_RS05135 or HMPREF9177_RS06710 or HMPREF9177_RS06705)

56. Glycyl-L-methionine transport via ABC system
   ATP [cytosol] + Glycyl-L-methionine [extracellular space] + H2O [cytosol] => ADP [cytosol] + Glycyl-L-methionine [cytosol] + H+ [cytosol] + phosphate [cytosol]
   Genes: HMPREF9177_RS06730 or HMPREF9177_RS06720 or HMPREF9177_RS06725 or (HMPREF9177_RS05135 or HMPREF9177_RS06710 or HMPREF9177_RS06705)

57. Glycyl-L-phenylalanine transport via ABC system
   ATP [cytosol] + Glycylphenylalanine [extracellular space] + H2O [cytosol] => ADP [cytosol] + Glycylphenylalanine [cytosol] + H+ [cytosol] + phosphate [cytosol]
   Genes: HMPREF9177_RS06730 or HMPREF9177_RS06720 or HMPREF9177_RS06725 or (HMPREF9177_RS06710 or HMPREF9177_RS05135 or HMPREF9177_RS06705)

58. Glycyl-L-proline transport via ABC system
   ATP [cytosol] + Glycylproline [extracellular space] + H2O [cytosol] => ADP [cytosol] + Glycylproline [cytosol] + H+ [cytosol] + phosphate [cytosol]
   Genes: HMPREF9177_RS06730 or HMPREF9177_RS06720 or HMPREF9177_RS06725 or (HMPREF9177_RS06710 or HMPREF9177_RS05135 or HMPREF9177_RS06705)

59. Glycyl-L-tyrosine transport via ABC system
   ATP [cytosol] + Glycyl-L-tyrosine [extracellular space] + H2O [cytosol] => ADP [cytosol] + Glycyl-L-tyrosine [cytosol] + H+ [cytosol] + phosphate [cytosol]
   Genes: HMPREF9177_RS06730 or HMPREF9177_RS06720 or HMPREF9177_RS06725 or (HMPREF9177_RS06710 or HMPREF9177_RS05135 or HMPREF9177_RS06705)

60. H2O Transport via Diffusion
   H2O [extracellular space] <=> H2O [cytosol]

61. Heme transport via ABC system, EC 3.6.3.41
   ATP [cytosol] + H2O [cytosol] + Protoheme [extracellular space] => ADP [cytosol] + H+ [cytosol] + Protoheme [cytosol] + phosphate [cytosol]

62. Mercury (Hg+2) ABC transporter
   ATP [cytosol] + H2O [cytosol] + Hg2+ [cytosol] => ADP [cytosol] + H+ [cytosol] + Hg2+ [extracellular space] + phosphate [cytosol]
   Genes: HMPREF9177_RS09230

63. Transport of L-Histidine by Y+ Transporter
   L-histidine [cytosol] <=> L-histidine [extracellular space]
   Genes: 883167.4.1012_16.peg

64. Hydroxymethylpyrimidine transport via ABC
   4-Amino-5-hydroxymethyl-2-methylpyrimidine [extracellular space] + ATP [cytosol] + H2O [cytosol] => 4-Amino-5-hydroxymethyl-2-methylpyrimidine [cytosol] + ADP [cytosol] + H+ [cytosol] + phosphate [cytosol]
   Genes: 883167.4.1428_29.peg or 883167.4.1429_28.peg

65. Lactose transport via PEP:Pyr PTS, EC 2.8.3.1
   Lactose [extracellular space] + Phosphoenolpyruvate [cytosol] => Lactose 6-phosphate [cytosol] + Pyruvate [cytosol]
   Genes: HMPREF9177_RS00660 or HMPREF9177_RS00655 or HMPREF9177_RS00660

66. L-leucine transport via ABC system
   ATP [cytosol] + H2O [cytosol] + L-leucine [extracellular space] => ADP [cytosol] + H+ [cytosol] + L-leucine [cytosol] + phosphate [cytosol]
   Genes: 883167.4.916_24.peg or 883167.4.917_25.peg or 883167.4.918_26.peg or 883167.4.919_23.peg or 883167.4.920_22.peg

67. L-leucine reversible transport via proton symport
   H+ [extracellular space] + L-leucine [extracellular space] <=> H+ [cytosol] + L-leucine [cytosol]
   Genes: HMPREF9177_RS02475

68. Transport of L-Leucine via Sodium Symport
   L-leucine [extracellular space] + Sodium [extracellular space] => L-leucine [cytosol] + Sodium [cytosol]
   Genes: 883167.4.510_27.peg

69. L-lysine reversible transport via proton symport
   H+ [extracellular space] + L-lysine [extracellular space] <=> H+ [cytosol] + L-lysine [cytosol]

70. L-Lactate Reversible Transport via Proton Symport
   H+ [extracellular space] + L-lactate [extracellular space] <=> H+ [cytosol] + L-lactate [cytosol]

71. maltohexaose transport via ABC system
   ATP [cytosol] + H2O [cytosol] + Maltohexaose [extracellular space] => ADP [cytosol] + H+ [cytosol] + Maltohexaose [cytosol] + phosphate [cytosol]
   Genes: HMPREF9177_RS09170 or HMPREF9177_RS09175 or HMPREF9177_RS09165

72. Maltotriose transport via ABC system, EC 3.6.3
   ATP [cytosol] + H2O [cytosol] + maltotriose [extracellular space] => ADP [cytosol] + H+ [cytosol] + maltotriose [cytosol] + phosphate [cytosol]
   Genes: HMPREF9177_RS09175 and HMPREF9177_RS09165 and HMPREF9177_RS09170 and unknown gene

73. maltose transport via ABC system, EC 3.6.3.19
   ATP [cytosol] + H2O [cytosol] + Maltose [extracellular space] => ADP [cytosol] + H+ [cytosol] + Maltose [cytosol] + phosphate [cytosol]
   Genes: ((HMPREF9177_RS00435 or HMPREF9177_RS03705) and (HMPREF9177_RS03715 or HMPREF9177_RS00440) and (HMPREF9177_RS03710 or HMPREF9177_RS00445)) or HMPREF9177_RS06430 or (HMPREF9177_RS09165 and HMPREF9177_RS09175 and HMPREF9177_RS09170)

74. maltose transport via PEP:Pyr PTS
   Maltose [extracellular space] + Phosphoenolpyruvate [cytosol] => Maltose 6-phosphate [cytosol] + Pyruvate [cytosol]
   Genes: unknown gene and HMPREF9177_RS03560 and (HMPREF9177_RS00145 or HMPREF9177_RS00140) and (HMPREF9177_RS00145 or HMPREF9177_RS00140)

75. D-mannose transport via PEP:Pyr PTS
   D-Mannose [extracellular space] + Phosphoenolpyruvate [cytosol] => D-Mannose 6-phosphate [cytosol] + Pyruvate [cytosol]
   Genes: HMPREF9177_RS05335 or (HMPREF9177_RS05325 and unknown gene and HMPREF9177_RS05330 and HMPREF9177_RS05325 and HMPREF9177_RS03560)

76. L-methionyl-L-alanine transport via ABC system
   ATP [cytosol] + H2O [cytosol] + L-methionyl-L-alanine [extracellular space] => ADP [cytosol] + H+ [cytosol] + L-methionyl-L-alanine [cytosol] + phosphate [cytosol]
   Genes: HMPREF9177_RS06730 or HMPREF9177_RS06720 or HMPREF9177_RS06725 or (HMPREF9177_RS06705 or HMPREF9177_RS06710 or HMPREF9177_RS05135)

77. D-methionine transport via ABC system
   ATP [cytosol] + H2O [cytosol] + D-Methionine [extracellular space] => ADP [cytosol] + H+ [cytosol] + D-Methionine [cytosol] + phosphate [cytosol]
   Genes: HMPREF9177_RS06970 and unknown gene and HMPREF9177_RS06985

78. L-methionine S-oxide transport via ABC system
   ATP [cytosol] + H2O [cytosol] + L-Methionine Sulfoxide [extracellular space] => ADP [cytosol] + H+ [cytosol] + L-Methionine Sulfoxide [cytosol] + phosphate [cytosol]
   Genes: HMPREF9177_RS06985 and unknown gene and HMPREF9177_RS06970

79. L-methionine R-oxide transport via ABC system
   ATP [cytosol] + H2O [cytosol] + L-methionine-R-sulfoxide [extracellular space] => ADP [cytosol] + H+ [cytosol] + L-methionine-R-sulfoxide [cytosol] + phosphate [cytosol]
   Genes: HMPREF9177_RS06970 and unknown gene and HMPREF9177_RS06985

80. L-methionine transport via ABC system
   ATP [cytosol] + H2O [cytosol] + L-methionine [extracellular space] => ADP [cytosol] + H+ [cytosol] + L-methionine [cytosol] + phosphate [cytosol]
   Genes: 883167.4.1402_25.peg or 883167.4.1404_23.peg or 883167.4.1405_24.peg or 883167.4.1456_23.peg or 883167.4.3_26.peg or 883167.4.8_27.peg or 883167.4.9_28.peg

81. Menaquinone Secretion/ Uptake (Menaquinone 8)
   Menaquinone 8 [cytosol] <=> Menaquinone 8 [extracellular space]

82. mannitol transport via PEP:Pyr PTS
   D-Mannitol [extracellular space] + Phosphoenolpyruvate [cytosol] => D-Mannitol 1-phosphate [cytosol] + Pyruvate [cytosol]
   Genes: unknown genes and HMPREF9177_RS03560

83. manganese transport via ABC system, EC 3.6.3.35
   ATP [cytosol] + H2O [cytosol] + Mn2+ [extracellular space] => ADP [cytosol] + H+ [cytosol] + Mn2+ [cytosol] + phosphate [cytosol]
   Genes: unknown genes and HMPREF9177_RS06250 and HMPREF9177_RS06255

84. Nicotinic acid transport in via ABC transporter
   ATP [cytosol] + H2O [cytosol] + Nicotinate [extracellular space] => ADP [cytosol] + H+ [cytosol] + Nicotinate [cytosol] + phosphate [cytosol]
   Genes: 883167.4.443.peg

85. Sodium Proton Antiporter (H:Na Is 1:1)
   H+ [extracellular space] + Sodium [cytosol] <=> H+ [cytosol] + Sodium [extracellular space]
   Genes: HMPREF9177_RS00350 or (unknown gene and HMPREF9177_RS00350)

86. Nicotinamide transport by proton symport reversible
   H+ [cytosol] + Nicotinamide [cytosol] <=> H+ [extracellular space] + Nicotinamide [extracellular space]

87. Transport of Ammonium ion, EC 3.2.1.18
   Ammonium [extracellular space] <=> Ammonium [cytosol]

88. O2 transport in via diffusion
   O2 [extracellular space] => O2 [cytosol]

89. Lead (Pb+2) ABC transporter
   ATP [cytosol] + H2O [cytosol] + Lead [cytosol] => ADP [cytosol] + H+ [cytosol] + Lead [extracellular space] + phosphate [cytosol]
   Genes: HMPREF9177_RS09230

90. Transport of L-Phenylalanine  via Diffusion
   L-phenylalanine [extracellular space] <=> L-phenylalanine [cytosol]

91. phosphate transport via ABC system, EC 3.6.3.27
   ATP [cytosol] + H2O [cytosol] + phosphate [extracellular space] => ADP [cytosol] + H+ [cytosol] + 2 phosphate [cytosol]
   Genes: HMPREF9177_RS01225 and (HMPREF9177_RS01230 or HMPREF9177_RS01235) and HMPREF9177_RS01220 and HMPREF9177_RS01215

92. PIt7ir
   3 Sodium [extracellular space] + phosphate [extracellular space] => 3 Sodium [cytosol] + phosphate [cytosol]
   Genes: WP_003073823.1 or HMPREF9177_RS05220

93. Pantothenate transport via ECF transporter
   ATP [cytosol] + H2O [cytosol] + (R)-Pantothenate [extracellular space] => ADP [cytosol] + H+ [cytosol] + phosphate [cytosol] + (R)-Pantothenate [cytosol]

94. Active Transport
   Sodium [extracellular space] + (R)-Pantothenate [extracellular space] <=> Sodium [cytosol] + (R)-Pantothenate [cytosol]

95. L-proline transport via ABC system
   ATP [cytosol] + H2O [cytosol] + L-proline [extracellular space] => ADP [cytosol] + H+ [cytosol] + phosphate [cytosol] + L-proline [cytosol]
   Genes: HMPREF9177_RS03520

96. Putrescine-ABC transport, EC 3.6.3.31
   ATP [cytosol] + H2O [cytosol] + Putrescine [extracellular space] => ADP [cytosol] + H+ [cytosol] + phosphate [cytosol] + Putrescine [cytosol]
   Genes: HMPREF9177_RS01605 and HMPREF9177_RS01595 and HMPREF9177_RS01600 and HMPREF9177_RS01610 and unknown genes

97. Pyridoxine transport via ECF transporter
   ATP [cytosol] + H2O [cytosol] + Pyridoxine [extracellular space] => ADP [cytosol] + H+ [cytosol] + phosphate [cytosol] + Pyridoxine [cytosol]
   Genes: 883167.4.1342_18.peg

98. Ubiquinone-8 uptake via ABC transporter
   ATP [cytosol] + H2O [cytosol] + Ubiquinone-8 [extracellular space] => ADP [cytosol] + H+ [cytosol] + phosphate [cytosol] + Ubiquinone-8 [cytosol]

99. riboflavin transport in via proton symport reversible
   H+ [extracellular space] + Riboflavin [extracellular space] <=> H+ [cytosol] + Riboflavin [cytosol]
   Genes: HMPREF9177_RS00320

100. Riboflavin Transport (ATP Dependent)
   ATP [cytosol] + H2O [cytosol] + Riboflavin [extracellular space] => ADP [cytosol] + H+ [cytosol] + phosphate [cytosol] + Riboflavin [cytosol]
   Genes: 883167.4.58.peg

101. salicin transport via PEP:Pyr PTS
   Phosphoenolpyruvate [cytosol] + Salicin [extracellular space] => Pyruvate [cytosol] + Salicin 6-phosphate [cytosol]
   Genes: unknown genes and HMPREF9177_RS03560

102. D sorbitol transport via PEPPyr PTS
   Phosphoenolpyruvate [cytosol] + D-glucitol [extracellular space] => Pyruvate [cytosol] + D-Sorbitol 6-phosphate [cytosol]
   Genes: unknown genes and HMPREF9177_RS03560

103. L-serine reversible transport via proton symport
   H+ [extracellular space] + L-serine [extracellular space] <=> H+ [cytosol] + L-serine [cytosol]

104. Siroheme transport via ABC system
   ATP [cytosol] + H2O [cytosol] + Siroheme [extracellular space] => ADP [cytosol] + H+ [cytosol] + phosphate [cytosol] + Siroheme [cytosol]

105. sulfate transport in via proton symport
   H+ [extracellular space] + sulfate [extracellular space] <=> H+ [cytosol] + sulfate [cytosol]

106. spermidine transport via ABC system, EC 3.6.3.31
   ATP [cytosol] + H2O [cytosol] + Spermidine [extracellular space] => ADP [cytosol] + H+ [cytosol] + phosphate [cytosol] + Spermidine [cytosol]
   Genes: unknown genes and HMPREF9177_RS01610 and HMPREF9177_RS01600 and HMPREF9177_RS01595 and HMPREF9177_RS01605

107. Succinate transport via diffusion
   Succinate [cytosol] <=> Succinate [extracellular space]

108. sucrose transport via PEP:Pyr PTS, EC 2.7.1.69
   Phosphoenolpyruvate [cytosol] + Sucrose [extracellular space] => Pyruvate [cytosol] + Sucrose 6-phosphate [cytosol]
   Genes: (HMPREF9177_RS06750 or HMPREF9177_RS08135) and HMPREF9177_RS03560 and (HMPREF9177_RS08135 or HMPREF9177_RS06750) and unknown gene

109. thiamine transport via ABC system
   ATP [cytosol] + H2O [cytosol] + Thiamin [extracellular space] => ADP [cytosol] + H+ [cytosol] + phosphate [cytosol] + Thiamin [cytosol]
   Genes: HMPREF9177_RS07105 and unknown gene and HMPREF9177_RS07100

110. L-threonine reversible transport via proton symport
   H+ [extracellular space] + L-threonine [extracellular space] <=> H+ [cytosol] + L-threonine [cytosol]

111. Trimethylamine transport via proton symport, reversible
   H+ [extracellular space] + trimethylamine [extracellular space] <=> H+ [cytosol] + trimethylamine [cytosol]

112. trehalose transport via PEP:Pyr PTS, EC 2.7.1.69
   Phosphoenolpyruvate [cytosol] + Trehalose [extracellular space] => Pyruvate [cytosol] + alpha,alpha-Trehalose 6-phosphate [cytosol]
   Genes: HMPREF9177_RS03560 and unknown genes

113. L-tryptophan reversible transport via proton symport
   H+ [extracellular space] + L-tryptophan [extracellular space] <=> H+ [cytosol] + L-tryptophan [cytosol]

114. uracil transport in via proton symport
   H+ [extracellular space] + uracil [extracellular space] => H+ [cytosol] + uracil [cytosol]
   Genes: HMPREF9177_RS02805

115. L-valine transport via ABC system
   ATP [cytosol] + H2O [cytosol] + L-valine [extracellular space] => ADP [cytosol] + H+ [cytosol] + phosphate [cytosol] + L-valine [cytosol]
   Genes: 883167.4.916_24.peg or 883167.4.917_25.peg or 883167.4.918_26.peg or 883167.4.919_23.peg or 883167.4.920_22.peg

116. L-valine reversible transport via proton symport
   H+ [extracellular space] + L-valine [extracellular space] <=> H+ [cytosol] + L-valine [cytosol]
   Genes: HMPREF9177_RS02475

117. L-Valine Transport in via Sodium Symport
   Sodium [extracellular space] + L-valine [extracellular space] => Sodium [cytosol] + L-valine [cytosol]
   Genes: 883167.4.510_27.peg

118. xanthine transport in via proton symport
   H+ [extracellular space] + Xanthine [extracellular space] => H+ [cytosol] + Xanthine [cytosol]
   Genes: 883167.4.490.peg

119. Major Facilitator(MFS) TCDB:2.A.1.14.6
   Chloride [extracellular space] <=> Chloride [cytosol]
   Genes: HMPREF9177_RS02955

120. Copper transport via ABC system, EC 3.6.3.4
   ATP [cytosol] + Cu2+ [extracellular space] + H2O [cytosol] => ADP [cytosol] + Cu2+ [cytosol] + H+ [cytosol] + phosphate [cytosol]
   Genes: HMPREF9177_RS08015 or HMPREF9177_RS09230

121. Copper export via ATPase, EC 3.6.3, 3.6.3.4
   ATP [cytosol] + Cu2+ [cytosol] + H2O [cytosol] => ADP [cytosol] + Cu2+ [extracellular space] + H+ [cytosol] + phosphate [cytosol]
   Genes: HMPREF9177_RS08015 or HMPREF9177_RS09230

122. Folate Transport by ABCa11
   ATP [cytosol] + Folate [cytosol] + H2O [cytosol] => ADP [cytosol] + Folate [extracellular space] + H+ [cytosol] + phosphate [cytosol]
   Genes: 883167.4.1167_25.peg or 883167.4.1898_26.peg or 883167.4.1899_27.peg or 883167.4.1900_27.peg

123. Folate Transport via Proton Symport
   Folate [extracellular space] + H+ [extracellular space] <=> Folate [cytosol] + H+ [cytosol]

124. L-isoleucine transport via ABC system
   ATP [cytosol] + H2O [cytosol] + L-isoleucine [extracellular space] => ADP [cytosol] + H+ [cytosol] + L-isoleucine [cytosol] + phosphate [cytosol]
   Genes: 883167.4.916_24.peg or 883167.4.917_25.peg or 883167.4.918_26.peg or 883167.4.919_23.peg or 883167.4.920_22.peg

125. L-isoleucine reversible transport via proton symport
   H+ [extracellular space] + L-isoleucine [extracellular space] <=> H+ [cytosol] + L-isoleucine [cytosol]
   Genes: HMPREF9177_RS02475

126. Amino Acid-Polyamine-Organocation (Apc) Tcdb:2.A.3.8.1
   L-isoleucine [cytosol] + L-tyrosine [extracellular space] <=> L-isoleucine [extracellular space] + L-tyrosine [cytosol]

127. Transport of L-Isoleucine  via Sodium Symport
   L-isoleucine [extracellular space] + Sodium [extracellular space] => L-isoleucine [cytosol] + Sodium [cytosol]
   Genes: 883167.4.510_27.peg

128. magnesium transport via ABC system, EC 3.6.3.2
   ATP [cytosol] + H2O [cytosol] + magnesium [extracellular space] => ADP [cytosol] + H+ [cytosol] + magnesium [cytosol] + phosphate [cytosol]

129. magnesium transport in/out via permease (no H+)
   magnesium [cytosol] <=> magnesium [extracellular space]
   Genes: DQN42_RS01535 [WP_003070861.1] or HMPREF9177_RS07025

Genes: HMPREF9177_RS03560, HMPREF9177_RS06730, HMPREF9177_RS06720, HMPREF9177_RS06725, HMPREF9177_RS06710, HMPREF9177_RS05135, HMPREF9177_RS06705, HMPREF9177_RS03710, HMPREF9177_RS00445, HMPREF9177_RS03715, HMPREF9177_RS00440, HMPREF9177_RS00435, HMPREF9177_RS03705, HMPREF9177_RS06430, 883167.4.208_16.peg, HMPREF9177_RS09230, HMPREF9177_RS09240, HMPREF9177_RS03805, HMPREF9177_RS06795, HMPREF9177_RS07215, HMPREF9177_RS04000, HMPREF9177_RS01855, HMPREF9177_RS03815, HMPREF9177_RS07195, HMPREF9177_RS04010, HMPREF9177_RS03810, HMPREF9177_RS07200, HMPREF9177_RS04020, HMPREF9177_RS07025, 883167.4.1016_20.peg, 883167.4.1401_19.peg, HMPREF9177_RS08015, 883167.4.552_25.peg, 883167.4.1167_25.peg, 883167.4.1898_26.peg, 883167.4.1899_27.peg, 883167.4.1900_27.peg, HMPREF9177_RS00995, HMPREF9177_RS08850, HMPREF9177_RS00140, HMPREF9177_RS00145, HMPREF9177_RS03520, 883167.4.1012_16.peg, 883167.4.1428_29.peg, 883167.4.1429_28.peg, 883167.4.916_24.peg, 883167.4.917_25.peg, 883167.4.918_26.peg, 883167.4.919_23.peg, 883167.4.920_22.peg, HMPREF9177_RS02475, 883167.4.510_27.peg, HMPREF9177_RS00305, HMPREF9177_RS05170, HMPREF9177_RS00310, HMPREF9177_RS05175, HMPREF9177_RS00660, HMPREF9177_RS00655, HMPREF9177_RS09170, HMPREF9177_RS09175, HMPREF9177_RS09165, HMPREF9177_RS05335, HMPREF9177_RS05325, HMPREF9177_RS05330, HMPREF9177_RS06970, HMPREF9177_RS06985, 883167.4.1402_25.peg, 883167.4.1404_23.peg, 883167.4.1405_24.peg, 883167.4.1456_23.peg, 883167.4.3_26.peg, 883167.4.8_27.peg, 883167.4.9_28.peg, DQN42_RS01535, HMPREF9177_RS06250, HMPREF9177_RS06255, 883167.4.443.peg, HMPREF9177_RS00350, HMPREF9177_RS01225, HMPREF9177_RS01230, HMPREF9177_RS01235, HMPREF9177_RS01220, HMPREF9177_RS01215, WP_003073823.1, HMPREF9177_RS05220, HMPREF9177_RS01605, HMPREF9177_RS01595, HMPREF9177_RS01600, HMPREF9177_RS01610, 883167.4.1342_18.peg, HMPREF9177_RS00320, 883167.4.58.peg, HMPREF9177_RS06750, HMPREF9177_RS08135, HMPREF9177_RS07105, HMPREF9177_RS07100, HMPREF9177_RS02805, 883167.4.490.peg, HMPREF9177_RS08030, HMPREF9177_RS04360, HMPREF9177_RS08035, 883167.4.832.peg, HMPREF9177_RS02955